HEME DEGRADATION in an organism or community that the file does not name
Subsystem of iCHO2101 (LewisLabUCSD/iCHO3K), a genome-scale metabolic model of an organism or community that the file does not name. It holds 5 reactions and 6 genes.

1. BiGGRxn12
   Protoheme + Apocytochrome c <=> Cytochrome c  (mitochondrion)
   Genes: 100763541

2. Nad(p)h biliverdin reductase (BILIRED), EC 1.3.1.24
   proton + NADPH(-4) + Biliverdin(2-); Dehydrobilirubin => NADP(-3) + bilirubin(2-)  (cytosol)
   Genes: (100768929) or (100751522)

3. Nadh biliverdin reductase (BILIRED2), EC 1.3.1.24
   proton + NADH(2-) + Biliverdin(2-); Dehydrobilirubin => NAD(1-) + bilirubin(2-)  (cytosol)
   Genes: (100768929) or (100751522)

4. Heme oxygenase 1 (HOXG), EC 1.14.99.3
   3 O2 + 5 proton + 3 NADPH(-4) + Protoheme => 3 NADP(-3) + 3 H2O + carbon monoxide + Fe2+ + Biliverdin(2-); Dehydrobilirubin  (cytosol)
   Genes: (100756872) or (100773727)

5. GAUGE-R00310
   Fe2+ + Protoporphyrin <=> 2 proton + Protoheme  (cytosol)
   Genes: 100764152

Genes: 100768929, 100751522, 100756872, 100773727, 100764152, 100763541